Fatty acid activation in an organism or community that the file does not name
Subsystem of EhepatopenaeiTH1 (maureencarey/paradigm), a genome-scale metabolic model of an organism or community that the file does not name. It holds 8 reactions and 1 gene.
The model file names no subsystems; reactions are grouped by the subsystem or pathway that their identifiers have in BiGG, VMH, KEGG or MetaCyc, so a group may be only a fragment of its pathway.

1. Fatty acid  CoA ligase  octadecanoate (FACOAL180), EC 6.2.1.3
   ATP + CoA + Octadecanoate (n-C18:0) → AMP + Diphosphate + Stearoyl-CoA (n-C18:0CoA)  (cytoplasm)
   Genes: EHP00_2001-t39_1-p1

2. Linoleic acid:CoA ligase (AMP-forming) (FACOAL1821), EC 6.2.1.3
   ATP + CoA + Linoleic acid (all cis C18:2) n-6 → AMP + Linoleic coenzyme A + Diphosphate  (cytoplasm)
   Genes: EHP00_2001-t39_1-p1

3. Fatty-acid--CoA ligase (octanoate) (FACOAL80), EC 6.2.1.3
   ATP + CoA + Octanoate (n-C8:0) → AMP + Octanoyl-CoA (n-C8:0CoA) + Diphosphate  (cytoplasm)
   Genes: EHP00_2001-t39_1-p1

4. Fatty acid  CoA ligase  hexadecenoate (FACOAL161)
   ATP + CoA + Hexadecenoate (n-C16:1) → AMP + Hexadecenoyl-CoA (n-C16:1CoA) + Diphosphate  (cytoplasm)
   Genes: EHP00_2001-t39_1-p1

5. Gamma-Linolenic acid:CoA ligase (AMP-forming) (FACOAL1831)
   ATP + CoA + Gamma-linolenic acid → AMP + Gamma-linolenoyl-CoA + Diphosphate  (cytoplasm)
   Genes: EHP00_2001-t39_1-p1

6. Fatty acid  CoA ligase  hexadecanoate (FACOAL160), EC 6.2.1.3
   ATP + CoA + Hexadecanoate (n-C16:0) → AMP + Palmitoyl-CoA (n-C16:0CoA) + Diphosphate  (cytoplasm)
   Genes: EHP00_2001-t39_1-p1

7. Fatty acid  CoA ligase  octadecenoate (FACOAL181)
   ATP + CoA + Octadecenoate (n-C18:1) → AMP + Octadecenoyl-CoA (n-C18:1CoA) + Diphosphate  (cytoplasm)
   Genes: EHP00_2001-t39_1-p1

8. Alpha-Linolenic acid:CoA ligase (AMP-forming) (FACOAL1832), EC 6.2.1.3
   ATP + CoA + Alpha-Linolenic acid, C18:3, n-3 → AMP + Alpha-Linolenoyl-CoA + Diphosphate  (cytoplasm)
   Genes: EHP00_2001-t39_1-p1